One subsystem of 2702.525 (emmamglass/bacterialvaginosis_interactions), a genome-scale metabolic model of Gardnerella vaginalis: 3 reactions and 2 genes.
The model file names no subsystems; reactions are grouped by the subsystem or pathway that their identifiers have in BiGG, VMH, KEGG or MetaCyc, so a group may be only a fragment of its pathway.
Identifiers like gvh:HMPREF9231_0975 are KEGG genes, often of other species, which seem to stand in for this genome's matching genes.

1. Acetyl-Coa:Phosphate Acetyltransferase, EC 2.3.1.8
   Phosphate + Acetyl-CoA <=> Acetylphosphate + CoA  (cytosol)
   Genes: gvh:HMPREF9231_0975

2. Acetate Kinase (Ec:2.7.2.1), EC 2.7.2.15
   ATP + Acetate <=> ADP + Acetylphosphate  (cytosol)
   Genes: gvh:HMPREF9231_0976

3. Cysteamine:oxygen oxidoreductase, EC 1.13.11.19
   Cysteamine + O2 <=> Hypotaurine + H+  (cytosol)

Genes: gvh:HMPREF9231_0975, gvh:HMPREF9231_0976

Subsystem: Taurine and hypotaurine metabolism